One subsystem of Path2Models BMID000000141951, a genome-scale metabolic model of Lactobacillus plantarum (strain ATCC BAA-793 / NCIMB 8826 / WCFS1): 65 reactions and 62 genes.
The model assigns no subsystems; reactions are grouped by the KEGG pathway of their KEGG reaction, so a group may be only a fragment of its pathway. Arrows are two-way because the pipeline did not curate directions.

- pyruvate + ATP <-> H(+) + ADP + phosphoenolpyruvate in the intracellular. ATP:pyruvate 2-O-phosphotransferase (EC 2.7.1.40), encoded by lp_1897 or lp_0242 or lp_1912.
- H(+) + pyruvate + GTP <-> H(+) + GDP(2-) + phosphoenolpyruvate in the intracellular. GTP:pyruvate 2-O-phosphotransferase (EC 2.7.1.40), encoded by lp_1897 or lp_0242.
- thioredoxin + GDP(2-) <-> thioredoxin disulfide + H2O + dGDP in the intracellular. 2'-Deoxyguanosine 5'-diphosphate:oxidized-thioredoxin 2'-oxidoreductase (EC 1.17.4.1), encoded by lp_0692 or lp_0693.
- dGDP + ADP <-> ATP + dGMP(2-) in the intracellular. ATP:dGMP phosphotransferase (EC 2.7.4.12, 2.7.4.8), encoded by lp_0866 or lp_1612.
- H2O + dGTP(3-) <-> H(+) + diphosphate(3-) + dGMP(2-) in the intracellular. 2'-Deoxyguanosine 5'-triphosphate diphosphohydrolase (EC 3.5.4.25, 3.6.1.-, 3.6.1.19, 3.6.1.23, 3.6.1.55, 3.6.1.56), encoded by lp_2267.
- H2O + L-glutamine zwitterion + 5-phosphoribosyl diphosphate <-> diphosphate(3-) + 5-phosphonato-D-ribosylaminium(1-) + L-glutamate in the intracellular. 5-phosphoribosylamine:diphosphate phospho-alpha-D-ribosyltransferase (glutamate-amidating) (EC 2.4.2.14), encoded by lp_2723.
- H2O + 5'-xanthylate(2-) + ATP + L-glutamine zwitterion <-> 2 H(+) + diphosphate(3-) + GMP(3-) + AMP + L-glutamate in the intracellular. Xanthosine-5'-phosphate:L-glutamine amido-ligase (AMP-forming) (EC 6.3.4.1, 6.3.5.2), encoded by lp_0914.
- H2O + ATP + L-glutamine zwitterion + N(2)-formyl-N(1)-(5-phospho-D-ribosyl)glycinamide(2-) <-> H(+) + 2-(Formamido)-N1-(5-prime-phosphoribosyl)acetamidine + ADP + L-glutamate + phosphate in the intracellular. 5'-Phosphoribosylformylglycinamide:L-glutamine amido-ligase (ADP-forming) (EC 6.3.5.3), encoded by lp_2724 or lp_2725 or lp_2726.
- H(+) + ATP + 2-(Formamido)-N1-(5-prime-phosphoribosyl)acetamidine <-> H(+) + 5-amino-1-(5-phosphonato-D-ribosyl)imidazol-3-ium + ADP + phosphate in the intracellular. 2-(Formamido)-N1-(5-phosphoribosyl)acetamidine cyclo-ligase (ADP-forming) (EC 6.3.3.1), encoded by lp_2722.
- 2 H(+) + 5-carboxylatoamino-1-(5-O-phosphonato-D-ribosyl)imidazole(3-) + ADP + phosphate <-> ATP + 5-amino-1-(5-phosphonato-D-ribosyl)imidazol-3-ium + bicarbonate in the intracellular. 5-amino-1-(5-phospho-D-ribosyl)imidazole:carbon-dioxide ligase (ADP-forming) (EC 6.3.4.18), encoded by lp_1141 or lp_2728.
- 2 H(+) + GMP(3-) + NADPH <-> IMP(2-) + NH4(+) + NADP(+) in the intracellular. inosine-5'-phosphate:NADP+ oxidoreductase (aminating) (EC 1.6.6.8, 1.7.1.7), encoded by lp_3271.
- H(+) + IMP(2-) + L-aspartate(1-) + GTP <-> 2 H(+) + GDP(2-) + N(6)-(1,2-dicarboxylatoethyl)-AMP(4-) + phosphate in the intracellular. IMP:L-aspartate ligase (GDP-forming) (EC 6.3.4.4), encoded by lp_3270.
- AMP + fumarate(2-) <-> N(6)-(1,2-dicarboxylatoethyl)-AMP(4-) in the intracellular. N6-(1,2-dicarboxyethyl)AMP AMP-lyase (fumarate-forming) (EC 4.3.2.2), encoded by lp_3269.
- H(+) + GMP(3-) + ATP <-> GDP(2-) + ADP in the intracellular. ATP:GMP phosphotransferase (EC 2.7.4.8), encoded by lp_0866 or lp_1612.
- H(+) + GTP + ADP <-> ATP + GDP(2-) in the intracellular. ATP:GDP phosphotransferase (EC 2.7.4.6, 2.7.4.8), encoded by lp_0242 or lp_1897.
- hypoxanthine + 5-phosphoribosyl diphosphate <-> diphosphate(3-) + IMP(2-) in the intracellular. IMP:diphosphate phospho-D-ribosyltransferase (EC 2.4.2.8), encoded by lp_0546.
- H2O + ITP(3-) <-> H(+) + diphosphate(3-) + IMP(2-) in the intracellular. Inosine 5'-triphosphate pyrophosphohydrolase (EC 3.6.1.-, 3.6.1.19, 3.6.1.8), encoded by lp_2267.
- IMP(2-) + H2O <-> 5-formamido-1-(5-phospho-D-ribosyl)imidazole-4-carboxamide(2-) in the intracellular. IMP 1,2-hydrolase (decyclizing) (EC 2.1.2.3, 3.5.4.10), encoded by lp_2720.
- 10-formyltetrahydrofolate(2-) + 5-amino-1-(5-phospho-D-ribosyl)imidazole-4-carboxamide(2-) <-> 5-formamido-1-(5-phospho-D-ribosyl)imidazole-4-carboxamide(2-) + (6S)-5,6,7,8-tetrahydrofolate in the intracellular. 10-Formyltetrahydrofolate:5'-phosphoribosyl-5-amino-4-imidazolecarboxamide formyltransferase (EC 2.1.2.3), encoded by lp_2720 or lp_1779 or lp_2721.
- ATP + 5-amino-1-(5-phospho-D-ribosyl)imidazole-4-carboxamide(2-) + formate <-> 5-formamido-1-(5-phospho-D-ribosyl)imidazole-4-carboxamide(2-) + ADP + phosphate in the intracellular. 5-formaminoimidazole-4-carboxamide-1-beta-D-ribofuranosyl 5'-monophosphate synthetase (EC 6.3.4.-), encoded by lp_2720.
- H(+) + N(2)-formyl-N(1)-(5-phospho-D-ribosyl)glycinamide(2-) + (6S)-5,6,7,8-tetrahydrofolate <-> 10-formyltetrahydrofolate(2-) + N(1)-(5-phospho-D-ribosyl)glycinamide(1-) in the intracellular. 10-Formyltetrahydrofolate:5'-phosphoribosylglycinamide formyltransferase (EC 2.1.2.2), encoded by lp_2721 or lp_1779 or lp_2720.
- H(+) + N(1)-(5-phospho-D-ribosyl)glycinamide(1-) + ADP + phosphate <-> glycine + ATP + 5-phosphonato-D-ribosylaminium(1-) in the intracellular. 5-Phospho-D-ribosylamine:glycine ligase (ADP-forming) (EC 6.3.4.13), encoded by lp_2719.
- hypoxanthine + D-ribose 5-phosphate <-> IMP(2-) + H2O in the intracellular. 5'-Inosinate phosphoribohydrolase (EC 3.2.2.12), encoded by lp_0546.
- ATP + A 3'-phosphopolynucleotide <-> diphosphate(3-) + A 3'-phosphopolynucleotide in the intracellular. ATP:polynucleotide adenylyltransferase (EC 2.7.7.19, 2.7.7.48, 2.7.7.6), encoded by lp_0480 or lp_1021 or lp_1022 or lp_1062 or lp_1613.
- A 3'-phosphopolynucleotide + GTP <-> diphosphate(3-) + A 3'-phosphopolynucleotide in the intracellular. GTP:RNA guanylyltransferase (DNA-directed) (EC 2.7.7.48, 2.7.7.6), encoded by lp_0480 or lp_1021 or lp_1022 or lp_1062 or lp_1613.
- diphosphate(3-) + DNA <-> dATP + DNA in the intracellular. Deoxyadenosine 5'-triphosphate:DNA deoxynucleotidyltransferase (DNA-directed) (EC 2.7.7.7), encoded by lp_0002 or lp_0698 or lp_0705 or lp_0811 or lp_1508 or lp_1899 or lp_2045 or lp_2128.
- thioredoxin + ATP <-> thioredoxin disulfide + H2O + dATP in the intracellular. 2'-Deoxyadenosine 5'-triphosphate:oxydized-thioredoxin 2'-oxidoreductase (EC 1.17.4.2), encoded by lp_2932.
- ATP + dADP <-> dATP + ADP in the intracellular. ATP:dADP phosphotransferase (EC 2.7.4.6), encoded by lp_0242 or lp_1897.
- pyruvate + dATP <-> H(+) + dADP + phosphoenolpyruvate in the intracellular. dATP:pyruvate 2-O-phosphotransferase (EC 2.7.1.40), encoded by lp_1897 or lp_0242.
- thioredoxin + ADP <-> thioredoxin disulfide + H2O + dADP in the intracellular. 2'-Deoxyadenosine 5'-diphosphate:oxidized-thioredoxin 2'-oxidoreductase (EC 1.17.4.1), encoded by lp_0692 or lp_0693.
- dADP + ADP <-> ATP + dAMP in the intracellular. ATP:dAMP phosphotransferase (EC 2.7.4.11, 2.7.4.3), encoded by lp_1058.
- thioredoxin + GTP <-> thioredoxin disulfide + H2O + dGTP(3-) in the intracellular. 2'-Deoxyguanosine 5'-triphosphate:oxydized-thioredoxin 2'-oxidoreductase (EC 1.17.4.2), encoded by lp_2932.
- H(+) + ATP + dGDP <-> dGTP(3-) + ADP in the intracellular. ATP:dGDP phosphotransferase (EC 2.7.4.6), encoded by lp_0242 or lp_1897.
- diphosphate(3-) + DNA <-> dGTP(3-) + DNA in the intracellular. Deoxyguanosine 5'-triphosphate:DNA deoxynucleotidyltransferase (DNA-directed) (EC 2.7.7.7), encoded by lp_0002 or lp_0698 or lp_0705 or lp_0811 or lp_1508 or lp_1899 or lp_2045 or lp_2128.
- pyruvate + dGTP(3-) <-> H(+) + dGDP + phosphoenolpyruvate in the intracellular. dGTP:pyruvate 2-O-phosphotransferase (EC 2.7.1.40), encoded by lp_1897 or lp_0242.
- adenine + 5-phosphoribosyl diphosphate <-> diphosphate(3-) + AMP in the intracellular. AMP:diphosphate phospho-D-ribosyltransferase (EC 2.4.2.7, 2.4.2.8), encoded by lp_1289 or lp_2086.
- 2 H(+) + diphosphate(3-) + GMP(3-) + AMP <-> NH4(+) + 5'-xanthylate(2-) + ATP in the intracellular. Xanthosine-5'-phosphate:ammonia ligase (AMP-forming) (EC 6.3.4.1, 6.3.5.2), encoded by lp_0914.
- H(+) + adenine + H2O <-> NH4(+) + hypoxanthine in the intracellular. Adenine aminohydrolase (EC 3.5.4.2), encoded by lp_3334.
- H2O + inosine <-> hypoxanthine + beta-D-ribose in the intracellular. Inosine ribohydrolase (EC 3.2.2.1, 3.2.2.2, 3.2.2.8), encoded by lp_2591 or lp_2825.
- H2O + adenosine <-> adenine + beta-D-ribose in the intracellular. Adenosine ribohydrolase (EC 3.2.2.1, 3.2.2.7, 3.2.2.8), encoded by lp_2591 or lp_2825.
- H2O + guanosine <-> guanine + beta-D-ribose in the intracellular. Guanosine ribohydrolase (EC 3.2.2.1, 3.2.2.2, 3.2.2.8), encoded by lp_2591 or lp_2825.
- H2O + xanthosine <-> 9H-xanthine + beta-D-ribose in the intracellular. Xanthosine ribohydrolase (EC 3.2.2.1), encoded by lp_2591 or lp_2825.
- 9H-xanthine + 5-phosphoribosyl diphosphate <-> diphosphate(3-) + 5'-xanthylate(2-) in the intracellular. XMP:pyrophosphate phosphoribosyltransferase (EC 2.4.2.22, 2.4.2.8), encoded by lp_0546 or lp_1139.
- guanine + 5-phosphoribosyl diphosphate <-> diphosphate(3-) + GMP(3-) in the intracellular. GMP:diphosphate 5-phospho-alpha-D-ribosyltransferase (EC 2.4.2.22, 2.4.2.7, 2.4.2.8), encoded by lp_0546 or lp_1139 or lp_1289 or lp_2086.
- H2O + 3',5'-cyclic GMP(1-) <-> H(+) + GMP(3-) in the intracellular. Guanosine 3',5'-cyclic phosphate 5'-nucleotidohydrolase (EC 3.1.4.17, 3.1.4.35), encoded by lp_3251.
- H2O + GTP <-> H(+) + diphosphate(3-) + GMP(3-) in the intracellular. GTP diphosphohydrolase (diphosphate-forming) (EC 3.5.4.25, 3.6.1.19, 3.6.1.55, 3.6.1.8, 3.6.1.9), encoded by lp_2267.
- H(+) + ATP + sulfate <-> diphosphate(3-) + adenosine 5'-phosphosulfate in the intracellular. ATP:sulfate adenylyltransferase (EC 2.7.7.4), encoded by lp_1378.
- H(+) + 3'-phosphoadenosine-5'-phosphosulfate + ADP <-> adenosine 5'-phosphosulfate + ATP in the intracellular. ATP:adenylylsulfate 3'-phosphotransferase (EC 2.7.1.25), encoded by lp_1379.
- H(+) + diphosphate(3-) + 5'-xanthylate(2-) <-> XTP(3-) + H2O in the intracellular. XTP pyrophosphohydrolase (EC 3.6.1.-, 3.6.1.19), encoded by lp_2267.
- dITP + H2O <-> H(+) + diphosphate(3-) + dIMP in the intracellular. 2'-Deoxyinosine-5'-triphosphate pyrophosphohydrolase (EC 3.6.1.-, 3.6.1.19), encoded by lp_2267.
- 5-phosphoribosyl diphosphate + 5-amino-4-imidazolecarboxyamide <-> diphosphate(3-) + 5-amino-1-(5-phospho-D-ribosyl)imidazole-4-carboxamide(2-) in the intracellular. 1-(5'-Phosphoribosyl)-5-amino-4-imidazolecarboxamide:pyrophosphate phosphoribosyltransferase (EC 2.4.2.7), encoded by lp_1289 or lp_2086.
- (2S)-2-[5-amino-1-(5-O-phosphonato-beta-D-ribosyl)imidazole-4-carboxamido]succinate <-> 5-amino-1-(5-phospho-D-ribosyl)imidazole-4-carboxamide(2-) + fumarate(2-) in the intracellular. 1-(5'-Phosphoribosyl)-5-amino-4-(N-succinocarboxamide)-imidazole AMP-lyase (EC 4.3.2.2), encoded by lp_3269.
- adenosine + phosphate <-> adenine + alpha-D-ribose 1-phosphate(2-) in the intracellular. Adenosine:phosphate alpha-D-ribosyltransferase (EC 2.4.2.1, 2.4.2.28), encoded by lp_2591 or lp_2825.
- alpha-D-ribose 1-phosphate(2-) <-> D-ribose 5-phosphate in the intracellular. D-Ribose 1,5-phosphomutase (EC 5.4.2.2, 5.4.2.7), encoded by lp_0764.
- H(+) + AMP + 5-phosphoribosyl diphosphate <-> ATP + D-ribose 5-phosphate in the intracellular. ATP:D-ribose-5-phosphate diphosphotransferase (EC 2.7.6.1), encoded by lp_0471 or lp_2166.
- H2O + ADP-D-ribose <-> 2 H(+) + AMP + D-ribose 5-phosphate in the intracellular. ADP-ribose ribophosphohydrolase (EC 3.6.1.-, 3.6.1.13, 3.6.1.21, 3.6.1.53), encoded by lp_1790 or lp_2183 or lp_2762.
- H(+) + (2S)-2-[5-amino-1-(5-O-phosphonato-beta-D-ribosyl)imidazole-4-carboxamido]succinate + ADP + phosphate <-> ATP + L-aspartate(1-) + 5-amino-1-(5-phosphonato-D-ribosyl)imidazole-4-carboxylate in the intracellular. 1-(5-Phosphoribosyl)-5-amino-4-carboxyimidazole:L-aspartate ligase (ADP-forming) (EC 6.3.2.6), encoded by lp_2727.
- 5-amino-1-(5-phosphonato-D-ribosyl)imidazole-4-carboxylate <-> 5-carboxylatoamino-1-(5-O-phosphonato-D-ribosyl)imidazole(3-) in the intracellular. 5-carboxyamino-1-(5-phospho-D-ribosyl)imidazole carboxymutase (EC 5.4.99.18), encoded by lp_2729.
- H2O + 3',5'-cyclic AMP(1-) <-> H(+) + AMP in the intracellular. adenosine 3',5'-phosphate 5'-nucleotidohydrolase (EC 3.1.4.17, 3.1.4.53), encoded by lp_3251.
- ATP + ADP <-> ATP + ADP in the intracellular. ATP:ADP phosphatransferase (EC 2.4.2.12, 2.7.4.6, 3.6.4.10), encoded by lp_0242 or lp_1897.
- AMP + ATP <-> 2 ADP in the intracellular. ATP:AMP phosphotransferase (EC 2.7.4.3), encoded by lp_1058.
- H(+) + ATP + IDP <-> ITP(3-) + ADP in the intracellular. ATP:IDP phosphotransferase (EC 2.7.4.6), encoded by lp_0242.
- 2 H(+) + guanosine 3',5'-bis(diphosphate) + phosphate <-> H(+) + guanosine 3'-diphosphate 5'-triphosphate + H2O in the intracellular. guanosine 3'-diphosphate 5'-triphosphate 5'-phosphohydrolase (EC 3.6.1.11, 3.6.1.40), encoded by lp_0446 or lp_0841 or lp_0843.
- H(+) + AMP + guanosine 3'-diphosphate 5'-triphosphate <-> ATP + GTP in the intracellular. ATP:GTP 3'-diphosphotransferase (EC 2.7.6.5), encoded by lp_0293 or lp_1987 or lp_2223.
- dIDP + ATP <-> dITP + ADP in the intracellular. ATP:dIDP phosphotransferase (EC 2.7.4.6), encoded by lp_0242.

Genes: lp_1897, lp_0242, lp_1912, lp_0471, lp_2166, lp_0764, lp_0692, lp_0693, lp_2723, lp_2719, lp_2721, lp_1779, lp_2720, lp_2722, lp_3269, lp_2727, lp_3251, lp_0480, lp_1021, lp_1022, lp_1062, lp_1613, lp_2932, lp_0002, lp_0698, lp_0705, lp_0811, lp_1508, lp_1899, lp_2045, lp_2128, lp_1058, lp_3270, lp_1289, lp_2086, lp_2591, lp_2825, lp_3334, lp_3271, lp_0914, lp_0546, lp_1139, lp_0866, lp_1612, lp_0446, lp_0841, lp_0843, lp_0293, lp_1987, lp_2223, lp_1378, lp_1379, lp_2724, lp_2725, lp_2726, lp_2267, lp_1790, lp_2183, lp_2762, lp_1141, lp_2728, lp_2729

Subsystem: Purine metabolism